One subsystem of SRR9219911.asm1 (Gibbons-Lab/2021_microbiome_course_data), a genome-scale metabolic model of an organism or community that the file does not name: 4 reactions and 6 genes.
The model file names no subsystems; reactions are grouped by the subsystem or pathway that their identifiers have in BiGG, VMH, KEGG or MetaCyc, so a group may be only a fragment of its pathway.

reaction | equation | compartment | EC | gene rule | PMID
Glyoxalate carboligase | 2 Glyoxylate + H+ -> 2-Hydroxy-3-oxopropanoate + CO2 | cytosol | 4.1.1.47 | k141_21_137 | -
Glycerate kinase | ATP + (R)-Glycerate -> 3-Phospho-D-glycerate + ADP + H+ | cytosol | 2.7.1.31 | k141_35_359 | -
Glycolate dehydrogenase (NAD) | Glyoxylate + H+ + Nicotinamide adenine dinucleotide - reduced -> Glycolate + Nicotinamide adenine dinucleotide | cytosol | 1.1.1.26, 1.1.1.29, 1.1.1.79 | k141_15_87 or k141_21_36 or k141_32_18 or k141_34_47 | -
Glycolate dehydrogenase (NADP) | Glyoxylate + H+ + Nicotinamide adenine dinucleotide phosphate - reduced -> Glycolate + Nicotinamide adenine dinucleotide phosphate | cytosol | 1.1.1.79 | k141_15_87 or k141_32_18 | -

Genes: k141_21_137, k141_35_359, k141_15_87, k141_21_36, k141_32_18, k141_34_47

Subsystem: Glyoxylate Metabolism